A KEGG organism pathway
Organism: Geobacillus sp. WCH70 (Prokaryotes > Bacteria > Bacilli > Geobacillus)
Derived from the reference map by orthology, which does not show that the pathway is active here.

## Reaction sequence 1
(1) Acetyl-CoA <=> Acetyl phosphate. Acetyl-CoA + Orthophosphate <=> CoA + Acetyl phosphate (R00230, EC 2.3.1.8). Catalysed by phosphate acetyltransferase: GWCH70_3364; putative phosphotransacetylase: GWCH70_0856.
(2) Acetyl phosphate <=> Acetate. ATP + Acetate <=> ADP + Acetyl phosphate (R00315, EC 2.7.2.1). Catalysed by acetate kinase: GWCH70_2708.

## Reaction sequence 2 (genes listed for only part of it)
(1) Acetyl-CoA => Pyruvate. 2 Reduced ferredoxin + Acetyl-CoA + CO2 + 2 H+ <=> 2 Oxidized ferredoxin + Pyruvate + CoA (R01196, EC 1.2.7.11). Catalysed by 2-oxoglutarate/2-oxoacid ferredoxin oxidoreductase subunit alpha: GWCH70_1195; 2-oxoglutarate/2-oxoacid ferredoxin oxidoreductase subunit beta: GWCH70_1196.
(2) Pyruvate => Phosphoenolpyruvate. Reaction R00199 or R00206. No gene is listed for this step.
(3) Phosphoenolpyruvate => Oxaloacetate. Reaction R00345. No gene is listed for this step.
Alternative to steps 2-3: Pyruvate => Oxaloacetate. ATP + Pyruvate + HCO3- <=> ADP + Orthophosphate + Oxaloacetate (R00344, EC 6.4.1.1). Catalysed by pyruvate carboxylase: GWCH70_0980.
(4) Oxaloacetate => (S)-Malate. (S)-Malate + NAD+ <=> Oxaloacetate + NADH + H+ (R00342, EC 1.1.1.37). Catalysed by malate dehydrogenase: GWCH70_2677.
(5) (S)-Malate <=> Fumarate. (S)-Malate <=> Fumarate + H2O (R01082, EC 4.2.1.2). Catalysed by fumarate hydratase, class I: GWCH70_0425.
(6) Fumarate <=> Succinate. Quinone + Succinate <=> Hydroquinone + Fumarate (R02164, EC 1.3.5.1). Catalysed by succinate dehydrogenase flavoprotein subunit: GWCH70_2606; succinate dehydrogenase iron-sulfur subunit: GWCH70_2605; succinate dehydrogenase cytochrome b subunit: GWCH70_2607.
(7) Succinate => Succinyl-CoA. ATP + Succinate + CoA <=> ADP + Orthophosphate + Succinyl-CoA (R00405, EC 6.2.1.5). Catalysed by succinyl-CoA synthetase alpha subunit: GWCH70_1100; succinyl-CoA synthetase beta subunit: GWCH70_1099.
(8) Succinyl-CoA => 2-Oxoglutarate. 2 Reduced ferredoxin + Succinyl-CoA + CO2 + 2 H+ <=> 2 Oxidized ferredoxin + 2-Oxoglutarate + CoA (R01197, EC 1.2.7.11, 1.2.7.3). Catalysed by 2-oxoglutarate/2-oxoacid ferredoxin oxidoreductase subunit alpha: GWCH70_1195; 2-oxoglutarate/2-oxoacid ferredoxin oxidoreductase subunit beta: GWCH70_1196.
(9) 2-Oxoglutarate => Isocitrate. Isocitrate + NADP+ <=> 2-Oxoglutarate + CO2 + NADPH + H+ (R00267, EC 1.1.1.42). Catalysed by isocitrate dehydrogenase: GWCH70_0444, GWCH70_2678.
(10) Isocitrate => cis-Aconitate. Isocitrate <=> cis-Aconitate + H2O (R01900, EC 4.2.1.3). Catalysed by aconitate hydratase: GWCH70_1258.
(11) cis-Aconitate => Citrate. Citrate <=> cis-Aconitate + H2O (R01325, EC 4.2.1.3). Catalysed by aconitate hydratase: GWCH70_1258.
(12) Citrate => (3S)-Citryl-CoA. Reaction R01322. No gene is listed for this step.
(13) (3S)-Citryl-CoA => Oxaloacetate + Acetyl-CoA. Reaction R00354. No gene is listed for this step.

## Further reactions
Acetyl-CoA => Malonyl-CoA. ATP + Acetyl-CoA + HCO3- <=> ADP + Orthophosphate + Malonyl-CoA (R00742, EC 6.4.1.2). Catalysed by acetyl-CoA carboxylase, biotin carboxylase subunit: GWCH70_2327, GWCH70_1840; acetyl-CoA carboxylase carboxyl transferase subunit alpha: GWCH70_2687; acetyl-CoA carboxylase carboxyl transferase subunit beta: GWCH70_2688; acetyl-CoA carboxylase biotin carboxyl carrier protein: GWCH70_2328, GWCH70_1839.
(S)-Methylmalonyl-CoA => (R)-Methylmalonyl-CoA. (R)-Methylmalonyl-CoA <=> (S)-Methylmalonyl-CoA (R02765, EC 5.1.99.1). Catalysed by methylmalonyl-CoA/ethylmalonyl-CoA epimerase: GWCH70_2285.
(R)-Methylmalonyl-CoA <=> Succinyl-CoA (R00833, EC 5.4.99.2). Catalysed by methylmalonyl-CoA mutase: GWCH70_2294, GWCH70_2295.
Acetoacetyl-CoA => Acetyl-CoA. 2 Acetyl-CoA <=> CoA + Acetoacetyl-CoA (R00238, EC 2.3.1.9). Catalysed by acetyl-CoA C-acetyltransferase: GWCH70_3344.
10-Formyltetrahydrofolate => 5,10-Methenyltetrahydrofolate. 5,10-Methenyltetrahydrofolate + H2O <=> 10-Formyltetrahydrofolate + H+ (R01655, EC 3.5.4.9). Catalysed by methylenetetrahydrofolate dehydrogenase (NADP+) / methenyltetrahydrofolate cyclohydrolase: GWCH70_2324.
5,10-Methenyltetrahydrofolate => 5,10-Methylenetetrahydrofolate. 5,10-Methylenetetrahydrofolate + NADP+ <=> 5,10-Methenyltetrahydrofolate + NADPH (R01220, EC 1.5.1.5). Catalysed by methylenetetrahydrofolate dehydrogenase (NADP+) / methenyltetrahydrofolate cyclohydrolase: GWCH70_2324.
Acetate => Acetyl-CoA. ATP + Acetate + CoA <=> AMP + Diphosphate + Acetyl-CoA (R00235, EC 6.2.1.1). Catalysed by acetyl-CoA synthetase: GWCH70_2705, GWCH70_2716, GWCH70_2729.

This pathway is Carbon fixation pathways in prokaryotes - Geobacillus sp. WCH70.
KEGG pathway gwc00720
Class: Metabolism > Energy metabolism

## Modules complete in this genome
Phosphate acetyltransferase-acetate kinase pathway, acetyl-CoA => acetate (M00579)
